Pathway: Cyanoamino acid metabolism - Staphylococcus aureus subsp. aureus CN1 (CA-MRSA)
KEGG pathway saun00460
Organism: Staphylococcus aureus subsp. aureus CN1 (CA-MRSA) (Prokaryotes > Bacteria > Bacilli > Staphylococcus)
The steps and any description are KEGG's general ones. This genome's genes are matched to them by orthology.
Class: Metabolism > Metabolism of other amino acids

Reactions:
- L-Asparagine => L-Aspartate. L-Asparagine + H2O <=> L-Aspartate + Ammonia (R00485, EC 3.5.1.1). Catalysed by L-asparaginase: SAKOR_01423.
- 3-Cyano-L-alanine => gamma-Glutamyl-beta-cyanoalanine. 3-Cyano-L-alanine + L-Glutamate <=> gamma-Glutamyl-beta-cyanoalanine + H2O (R03970, EC 2.3.2.2). Catalysed by gamma-glutamyltranspeptidase / glutathione hydrolase: SAKOR_00183.
- 3-Aminopropiononitrile => gamma-Glutamyl-beta-aminopropiononitrile. 3-Aminopropiononitrile + L-Glutamate <=> gamma-Glutamyl-beta-aminopropiononitrile + H2O (R03971, EC 2.3.2.2). Catalysed by gamma-glutamyltranspeptidase / glutathione hydrolase: SAKOR_00183.
- Glycine <=> L-Serine. 5,10-Methylenetetrahydrofolate + Glycine + H2O <=> Tetrahydrofolate + L-Serine (R00945, EC 2.1.2.1). Catalysed by glycine hydroxymethyltransferase: SAKOR_02080.
